SRR9219989.asm1 (Gibbons-Lab/2021_microbiome_course_data): Oxidoreduction of electron transfer metabolites
Organism: an organism or community that the file does not name
3 reactions and 5 genes.
The model file names no subsystems; reactions are grouped by the subsystem or pathway that their identifiers have in BiGG, VMH, KEGG or MetaCyc, so a group may be only a fragment of its pathway.

- Formate + Nicotinamide adenine dinucleotide phosphate → CO2 + Nicotinamide adenine dinucleotide phosphate - reduced in the cytosol. FORMATE-DEHYDROGENASE-NADP+-RXN, encoded by k141_170_32 or k141_57_62.
- 4.5 H+ [cytosol] + Nicotinamide adenine dinucleotide - reduced [cytosol] + Ubiquinone-8 [cytosol] → 3.5 H+ [extracellular space] + Nicotinamide adenine dinucleotide [cytosol] + Ubiquinol-8 [cytosol]. NADH dehydrogenase (ubiquinone-8 & 3.5 protons) (EC 1.6.5.3), encoded by k141_27_36.
- H+ + Nicotinamide adenine dinucleotide phosphate - reduced + Succinyl-CoA ⇌ Coenzyme A + Nicotinamide adenine dinucleotide phosphate + Succinic semialdehyde in the cytosol. Succinyl-coA reductase (NADPH) (EC 1.2.1.76), encoded by k141_174_1 or k141_65_25.